Listeria_monocytogenes_SLCC_7179 (opencobra/cobratoolbox): Ubiquinone and other terpenoid-quinone biosynthesis
Organism: Listeria monocytogenes
16 reactions and 9 genes.

1. S-adenosylmethione:2-demthylmenaquinone methyltransferase (menaquinone 8)
   S-Adenosyl-L-methionine + 2-Demethylmenaquinone 8 <-> H+ + S-Adenosyl-L-homocysteine + Menaquinone 8  (cytosol)
   Genes: 879090.7.peg.1282

2. 2-heptaprenyl-1,4-naphthoquinone methyltransferase (EC 2.1.1.163)
   S-Adenosyl-L-methionine + Demethylphylloquinone <-> H+ + S-Adenosyl-L-homocysteine + phylloquinone  (cytosol)
   Genes: (879090.7.peg.615 or 879090.7.peg.1907) or 879090.7.peg.1282

3. Chorismate pyruvate lyase, EC 4.1.3.40
   chorismate -> pyruvate + 4-hydroxybenzoate  (cytosol)

4. isochorismate synthase, EC 5.4.4.2
   chorismate <-> Isochorismate  (cytosol)
   Genes: 879090.7.peg.1652

5. 2-succinyl-5-enolpyruvyl-6-hydroxy-3-cyclohexene-1-carboxylic-acid synthase
   H+ + 2-Oxoglutarate + Isochorismate -> CO2 + 2-Succinyl-5-enolpyruvyl-6-hydroxy-3-cyclohexene-1-carboxylate  (cytosol)
   Genes: 879090.7.peg.1651

6. 2-succinyl-6-hydroxy-2,4-cyclohexadiene-1-carboxylate synthase, EC 4.2.99.20
   2-Succinyl-5-enolpyruvyl-6-hydroxy-3-cyclohexene-1-carboxylate -> pyruvate + 2-Succinyl-6-hydroxy-2,4-cyclohexadiene-1-carboxylate  (cytosol)

7. O-succinylbenzoate-CoA synthase, EC 4.2.1.113
   2-Succinyl-6-hydroxy-2,4-cyclohexadiene-1-carboxylate -> H2O + o-Succinylbenzoate  (cytosol)
   Genes: 879090.7.peg.2437

8. o-succinylbenzoate-CoA ligase, EC 6.2.1.26
   CoA + ATP + o-Succinylbenzoate -> AMP + Diphosphate + O-Succinylbenzoyl-CoA  (cytosol)
   Genes: 879090.7.peg.1648

9. naphthoate synthase, EC 4.1.3.36
   O-Succinylbenzoyl-CoA -> CoA + 1,4-Dihydroxy-2-naphthoate  (cytosol)
   Genes: 879090.7.peg.1649

10. 1,4-dihydroxy-2-naphthoate octaprenyltransferase (EC 2.5.1.74)
   1,4-Dihydroxy-2-naphthoate + Phytyl diphosphate <-> H+ + CO2 + Diphosphate + Demethylphylloquinone  (cytosol)
   Genes: 879090.7.peg.1653

11. 1,4-dihydroxy-2-naphthoate octaprenyltransferase, EC 2.5.1.74
   H+ + 1,4-Dihydroxy-2-naphthoate + all-trans-Octaprenyl diphosphate -> CO2 + Diphosphate + 2-Demethylmenaquinol 8  (cytosol)
   Genes: 879090.7.peg.1653

12. 2-octaprenyl-6-methoxyphenol hydroxylase (anaerobic)
   3 H2O + 2 ATP + NAD+ + 2-Octaprenyl-6-methoxyphenol -> 3 H+ + 2 phosphate + NADH + 2 ADP + 2-Octaprenyl-6-methoxy-1,4-benzoquinol  (cytosol)

13. 2-Octaprenyl-6-methoxy-benzoquinol methylase, EC 2.1.1.201
   S-Adenosyl-L-methionine + 2-Octaprenyl-6-methoxy-1,4-benzoquinol -> H+ + S-Adenosyl-L-homocysteine + 2-Octaprenyl-3-methyl-6-methoxy- 1,4-benzoquinol  (cytosol)

14. 2-Octaprenyl-3-methyl-6-methoxy-1,4-benzoquinol hydroxylase (anaerobic)
   3 H2O + 2 ATP + NAD+ + 2-Octaprenyl-3-methyl-6-methoxy- 1,4-benzoquinol -> 3 H+ + 2 phosphate + NADH + 2 ADP + 2-Octaprenyl-3-methyl-5-hydroxy-6-methoxy-1,4-benzoquinol  (cytosol)

15. 3-Dimethylubiquinonol 3-methyltransferase, EC 2.1.1.64
   S-Adenosyl-L-methionine + 2-Octaprenyl-3-methyl-5-hydroxy-6-methoxy-1,4-benzoquinol -> H+ + S-Adenosyl-L-homocysteine + Ubiquinol-8  (cytosol)

16. 2-Octaprenylphenol hydroxylase (anaerobic)
   3 H2O + 2 ATP + NAD+ + 2-Octaprenylphenol -> 3 H+ + 2 phosphate + NADH + 2 ADP + 2-Octaprenyl-6-hydroxyphenol  (cytosol)

Genes: 879090.7.peg.1282, 879090.7.peg.1653, 879090.7.peg.1652, 879090.7.peg.1649, 879090.7.peg.615, 879090.7.peg.1907, 879090.7.peg.1651, 879090.7.peg.1648, 879090.7.peg.2437